One subsystem of AGORA2 Escherichia coli 93 0055, a genome-scale metabolic model of Escherichia coli 93 0055, version 2.01: 17 reactions and 21 genes.

- ATP + 5-Phospho-alpha-D-ribose 1-diphosphate -> Diphosphate + 1-(5-Phosphoribosyl)-ATP in the cytosol. ATP phosphoribosyltransferase (EC 2.4.2.17), encoded by 1005403.3.2634_1.peg.
- H2O + 1-(5-Phosphoribosyl)-ATP -> H+ + Diphosphate + 1-(5-Phosphoribosyl)-AMP in the cytosol. phosphoribosyl-ATP pyrophosphatase (EC 3.6.1.31), encoded by 1005403.3.2641_5_4.peg.
- H2O + 1-(5-Phosphoribosyl)-AMP -> 1-(5-Phosphoribosyl)-5-[(5-phosphoribosylamino)methylideneamino]imidazole-4-carboxamide in the cytosol. phosphoribosyl-AMP cyclohydrolase (EC 3.5.4.19), encoded by 1005403.3.2641_5_4.peg.
- 1-(5-Phosphoribosyl)-5-[(5-phosphoribosylamino)methylideneamino]imidazole-4-carboxamide <-> 5-[(5-phospho-1-deoxyribulos-1-ylamino)methylideneamino]-1-(5-phosphoribosyl)imidazole-4-carboxamide in the cytosol. 1-(5-phosphoribosyl)-5-[(5-phosphoribosylamino)methylideneamino)imidazole-4-carboxamide isomerase (EC 5.3.1.16), encoded by 1005403.3.2639_6.peg.
- L-glutamine + 5-[(5-phospho-1-deoxyribulos-1-ylamino)methylideneamino]-1-(5-phosphoribosyl)imidazole-4-carboxamide -> 5-Amino-1-(5-Phospho-D-ribosyl)imidazole-4-carboxamide + D-erythro-1-(Imidazol-4-yl)glycerol 3-phosphate + L-glutamate + H+ in the cytosol. Imidazole-glycerol-3-phosphate synthase (EC 2.4.2.-), encoded by 1005403.3.2638_7.peg.
- D-erythro-1-(Imidazol-4-yl)glycerol 3-phosphate -> H2O + 3-(Imidazol-4-yl)-2-oxopropyl phosphate in the cytosol. imidazoleglycerol-phosphate dehydratase (EC 4.2.1.19), encoded by 1005403.3.2637_11_8.peg.
- 2-Oxoglutarate + L-Histidinol phosphate <-> L-glutamate + 3-(Imidazol-4-yl)-2-oxopropyl phosphate in the cytosol. Histidinol-phosphate aminotransferase (EC 2.6.1.9), encoded by 1005403.3.2636_9.peg.
- N-Formimidoyl-L-glutamate + H2O + H+ -> Formamide + L-glutamate in the cytosol. formimidoylglutamase (EC 3.5.3.8), encoded by BE32_RS02645.
- H2O + L-Histidinol phosphate -> L-Histidinol + phosphate in the cytosol. histidinol-phosphatase (EC 3.1.3.15), encoded by 1005403.3.2637_11_8.peg.
- H2O + L-Histidinol + 2 NAD+ -> 3 H+ + L-histidine + 2 NADH in the cytosol. histidinol dehydrogenase (EC 1.1.1.23), encoded by 1005403.3.2635_15.peg.
- L-histidine -> Ammonium + Urocanate in the cytosol. Histidase (EC 4.3.1.3), encoded by BE32_RS28940 or WP_001301840.1.
- H+ + L-histidine -> CO2 + Histamine in the cytosol. Histidine Decarboxylase (EC 4.1.1.22, 4.1.1.28), encoded by WP_001005582.1 or BE32_RS02880.
- L-Histidinol + NAD+ <-> H+ + L-Histidinal + NADH in the cytosol. L-histidinol:NAD+ oxidoreductase, encoded by (BE32_RS12615 or WP_001302028.1) or (WP_001302028.1 or BE32_RS12615).
- H2O + L-Histidinal + NAD+ -> 2 H+ + L-histidine + NADH in the cytosol. L-histidinal:NAD+ oxidoreductase, encoded by (BE32_RS12615 or WP_001302028.1) or (BE32_RS12615 or WP_001302028.1).
- H2O + imidazole-4-acetaldehyde + NAD+ -> 2 H+ + imidazol-4-ylacetate + NADH in the cytosol. Imidazole Acetaldeyde Dehydrogenase (EC 1.2.1.3), encoded by WP_001301920.1 or WP_000153502.1 or WP_000115947.1 or WP_001075665.1 or WP_000048659.1.
- H2O + Indole-3-acetamide -> indole-3-acetate + Ammonium in the cytosol. iad[c] amidohydrolase (EC 3.5.1.4), encoded by BE32_RS24015.
- H2O + N-Formyl-L-aspartate <-> L-aspartate + Formate in the cytosol. N-Formyl-L-aspartate amidohydrolase, encoded by BE32_RS14115.

Genes: 1005403.3.2634_1.peg, BE32_RS02645, BE32_RS28940, WP_001301840.1, WP_001005582.1, BE32_RS02880, 1005403.3.2635_15.peg, BE32_RS12615, WP_001302028.1, 1005403.3.2637_11_8.peg, 1005403.3.2636_9.peg, 1005403.3.2638_7.peg, WP_001301920.1, WP_000153502.1, WP_000115947.1, WP_001075665.1, WP_000048659.1, BE32_RS24015, BE32_RS14115, 1005403.3.2641_5_4.peg, 1005403.3.2639_6.peg

Subsystem: Histidine metabolism